output_orthofinder_from_ec042 (PaulineGHG/aucomana): pentose phosphate pathway (oxidative branch) I
Organism: an organism or community that the file does not name
3 reactions and 3 genes.

1. glucose 6-phosphate 1-dehydrogenase (GLU6PDEHYDROG-RXN)
   D-glucopyranose 6-phosphate + NADP+ => 6-phospho D-glucono-1,5-lactone + NADPH + H+  (cytosol)
   Genes: EcHS_A1944

2. 6-phosphogluconolactonase (6PGLUCONOLACT-RXN)
   6-phospho D-glucono-1,5-lactone + H2O => H+ + D-gluconate 6-phosphate  (cytosol)
   Genes: EcHS_A0821

3. 6-phosphogluconate dehydrogenase, decarboxylating (RXN-9952)
   D-gluconate 6-phosphate + NADP+ => D-ribulose 5-phosphate + CO2 + NADPH  (cytosol)
   Genes: EcHS_A2183

Genes: EcHS_A0821, EcHS_A1944, EcHS_A2183